Pathway: Biosynthesis of secondary metabolites - Mycobacterium tuberculosis UT205 (part 1 of 3)
KEGG pathway mtd01110
Organism: Mycobacterium tuberculosis UT205 (Prokaryotes > Bacteria > Actinomycetota > Mycobacterium)
The steps and any description are KEGG's general ones. This genome's genes are matched to them by orthology.
Class: Pathway map

Valine/isoleucine biosynthesis, pyruvate => valine / 2-oxobutanoate => isoleucine (module M00019, complete in this genome):
Step 1: Pyruvate <=> (S)-2-Acetolactate. (S)-2-Acetolactate + CO2 <=> 2 Pyruvate (R00226, EC 2.2.1.6). Catalysed by acetolactate synthase I/II/III large subunit: ilvB1 (UDA_3003c), ilvB2 (UDA_3470c), ilvX (UDA_3509c); acetolactate synthase I/III small subunit: ilvN (UDA_3002c).
Step 2: (S)-2-Acetolactate <=> 3-Hydroxy-3-methyl-2-oxobutanoic acid (R05071, EC 1.1.1.86). Catalysed by ketol-acid reductoisomerase: ilvC (UDA_3001c).
Step 3: 3-Hydroxy-3-methyl-2-oxobutanoic acid <=> (R)-2,3-Dihydroxy-3-methylbutanoate. (R)-2,3-Dihydroxy-3-methylbutanoate + NADP+ <=> 3-Hydroxy-3-methyl-2-oxobutanoic acid + NADPH + H+ (R04440, EC 1.1.1.86). Catalysed by ketol-acid reductoisomerase: ilvC.
- Alternative to steps 2-3: (S)-2-Acetolactate => (R)-2,3-Dihydroxy-3-methylbutanoate. (R)-2,3-Dihydroxy-3-methylbutanoate + NADP+ <=> (S)-2-Acetolactate + NADPH + H+ (R04439, EC 1.1.1.86). Catalysed by ketol-acid reductoisomerase: ilvC.
Step 4: (R)-2,3-Dihydroxy-3-methylbutanoate <=> 3-Methyl-2-oxobutanoic acid. (R)-2,3-Dihydroxy-3-methylbutanoate <=> 3-Methyl-2-oxobutanoic acid + H2O (R04441, EC 4.2.1.9). Catalysed by dihydroxy-acid dehydratase: ilvD (UDA_0189c).
Step 5: 3-Methyl-2-oxobutanoic acid <=> L-Valine. L-Valine + 2-Oxoglutarate <=> 3-Methyl-2-oxobutanoic acid + L-Glutamate (R01214, EC 2.6.1.42). Catalysed by branched-chain amino acid aminotransferase: ilvE (UDA_2210c).
Step 6: New starting compound: 2-Oxobutanoate <=> (S)-2-Aceto-2-hydroxybutanoate. Pyruvate + 2-Oxobutanoate <=> (S)-2-Aceto-2-hydroxybutanoate + CO2 (R08648, EC 2.2.1.6). Catalysed by acetolactate synthase I/II/III large subunit: ilvB1, ilvB2, ilvX; acetolactate synthase I/III small subunit: ilvN.
Step 7: (S)-2-Aceto-2-hydroxybutanoate <=> (R)-3-Hydroxy-3-methyl-2-oxopentanoate (R05069, EC 1.1.1.86). Catalysed by ketol-acid reductoisomerase: ilvC.
Step 8: (R)-3-Hydroxy-3-methyl-2-oxopentanoate <=> (R)-2,3-Dihydroxy-3-methylpentanoate. (R)-2,3-Dihydroxy-3-methylpentanoate + NADP+ <=> (R)-3-Hydroxy-3-methyl-2-oxopentanoate + NADPH + H+ (R05068, EC 1.1.1.86). Catalysed by ketol-acid reductoisomerase: ilvC.
Step 9: (R)-2,3-Dihydroxy-3-methylpentanoate <=> (S)-3-Methyl-2-oxopentanoic acid. (R)-2,3-Dihydroxy-3-methylpentanoate <=> (S)-3-Methyl-2-oxopentanoic acid + H2O (R05070, EC 4.2.1.9). Catalysed by dihydroxy-acid dehydratase: ilvD.
Step 10: (S)-3-Methyl-2-oxopentanoic acid <=> L-Isoleucine. L-Isoleucine + 2-Oxoglutarate <=> (S)-3-Methyl-2-oxopentanoic acid + L-Glutamate (R02199, EC 2.6.1.42). Catalysed by branched-chain amino acid aminotransferase: ilvE.

Histidine biosynthesis, PRPP => histidine (module M00026, complete in this genome):
Step 1: 5-Phospho-alpha-D-ribose 1-diphosphate <=> 1-(5-Phospho-D-ribosyl)-ATP. 1-(5-Phospho-D-ribosyl)-ATP + Diphosphate <=> ATP + 5-Phospho-alpha-D-ribose 1-diphosphate (R01071, EC 2.4.2.17). Catalysed by ATP phosphoribosyltransferase: hisG (UDA_2121c).
Step 2: 1-(5-Phospho-D-ribosyl)-ATP <=> Phosphoribosyl-AMP. 1-(5-Phospho-D-ribosyl)-ATP + H2O <=> Phosphoribosyl-AMP + Diphosphate (R04035, EC 3.6.1.31). Catalysed by phosphoribosyl-ATP pyrophosphohydrolase: hisE (UDA_2122c).
Step 3: Phosphoribosyl-AMP <=> 5-(5-Phospho-D-ribosylaminoformimino)-1-(5-phosphoribosyl)-imidazole-4-carboxamide. Phosphoribosyl-AMP + H2O <=> 5-(5-Phospho-D-ribosylaminoformimino)-1-(5-phosphoribosyl)-imidazole-4-carboxamide (R04037, EC 3.5.4.19). Catalysed by phosphoribosyl-AMP cyclohydrolase: hisI (UDA_1606).
Step 4: 5-(5-Phospho-D-ribosylaminoformimino)-1-(5-phosphoribosyl)-imidazole-4-carboxamide <=> N-(5'-Phospho-D-1'-ribulosylformimino)-5-amino-1-(5''-phospho-D-ribosyl)-4-imidazolecarboxamide (R04640, EC 5.3.1.16). Catalysed by phosphoribosyl isomerase A: hisA (UDA_1603).
Step 5: N-(5'-Phospho-D-1'-ribulosylformimino)-5-amino-1-(5''-phospho-D-ribosyl)-4-imidazolecarboxamide <=> D-erythro-1-(Imidazol-4-yl)glycerol 3-phosphate. N-(5'-Phospho-D-1'-ribulosylformimino)-5-amino-1-(5''-phospho-D-ribosyl)-4-imidazolecarboxamide + L-Glutamine <=> D-erythro-1-(Imidazol-4-yl)glycerol 3-phosphate + 1-(5'-Phosphoribosyl)-5-amino-4-imidazolecarboxamide + L-Glutamate (R04558, EC 4.3.2.10). Catalysed by imidazole glycerol-phosphate synthase subunit HisF: hisF (UDA_1605); imidazole glycerol-phosphate synthase subunit HisH: hisH (UDA_1602).
Step 6: D-erythro-1-(Imidazol-4-yl)glycerol 3-phosphate <=> 3-(Imidazol-4-yl)-2-oxopropyl phosphate. D-erythro-1-(Imidazol-4-yl)glycerol 3-phosphate <=> 3-(Imidazol-4-yl)-2-oxopropyl phosphate + H2O (R03457, EC 4.2.1.19). Catalysed by imidazoleglycerol-phosphate dehydratase: hisB (UDA_1601).
Step 7: 3-(Imidazol-4-yl)-2-oxopropyl phosphate <=> L-Histidinol phosphate. L-Histidinol phosphate + 2-Oxoglutarate <=> 3-(Imidazol-4-yl)-2-oxopropyl phosphate + L-Glutamate (R03243, EC 2.6.1.9). Catalysed by histidinol-phosphate aminotransferase: hisC1 (UDA_1600), cobC (UDA_2231c), hisC2 (UDA_3772).
Step 8: L-Histidinol phosphate <=> L-Histidinol. L-Histidinol phosphate + H2O <=> L-Histidinol + Orthophosphate (R03013, EC 3.1.3.15). Catalysed by histidinol-phosphatase: UDA_3137.
Step 9: L-Histidinol <=> L-Histidinal. L-Histidinol + NAD+ <=> L-Histidinal + NADH + H+ (R03012, EC 1.1.1.23). Catalysed by histidinol dehydrogenase: hisD (UDA_1599).
Step 10: L-Histidinal <=> L-Histidine. L-Histidinal + H2O + NAD+ <=> L-Histidine + NADH + H+ (R01163, EC 1.1.1.23). Catalysed by histidinol dehydrogenase: hisD.

C5 isoprenoid biosynthesis, non-mevalonate pathway (module M00096, complete in this genome):
Step 1: D-Glyceraldehyde 3-phosphate + Pyruvate <=> 1-Deoxy-D-xylulose 5-phosphate. Pyruvate + D-Glyceraldehyde 3-phosphate <=> 1-Deoxy-D-xylulose 5-phosphate + CO2 (R05636, EC 2.2.1.7). Catalysed by 1-deoxy-D-xylulose-5-phosphate synthase: dxs1 (UDA_2682c), dxs2 (UDA_3379c).
Step 2: 1-Deoxy-D-xylulose 5-phosphate <=> 2-C-Methyl-D-erythritol 4-phosphate. 2-C-Methyl-D-erythritol 4-phosphate + NADP+ <=> 1-Deoxy-D-xylulose 5-phosphate + NADPH + H+ (R05688, EC 1.1.1.267). Catalysed by 1-deoxy-D-xylulose-5-phosphate reductoisomerase: dxr (UDA_2870c).
Step 3: 2-C-Methyl-D-erythritol 4-phosphate <=> 4-(Cytidine 5'-diphospho)-2-C-methyl-D-erythritol. 2-C-Methyl-D-erythritol 4-phosphate + CTP <=> 4-(Cytidine 5'-diphospho)-2-C-methyl-D-erythritol + Diphosphate (R05633, EC 2.7.7.60). Catalysed by 2-C-methyl-D-erythritol 4-phosphate cytidylyltransferase: ispD (UDA_3582c).
Step 4: 4-(Cytidine 5'-diphospho)-2-C-methyl-D-erythritol <=> 2-Phospho-4-(cytidine 5'-diphospho)-2-C-methyl-D-erythritol. 4-(Cytidine 5'-diphospho)-2-C-methyl-D-erythritol + ATP <=> 2-Phospho-4-(cytidine 5'-diphospho)-2-C-methyl-D-erythritol + ADP (R05634, EC 2.7.1.148). Catalysed by 4-diphosphocytidyl-2-C-methyl-D-erythritol kinase: ispE (UDA_1011).
Step 5: 2-Phospho-4-(cytidine 5'-diphospho)-2-C-methyl-D-erythritol <=> 2-C-Methyl-D-erythritol 2,4-cyclodiphosphate. 2-Phospho-4-(cytidine 5'-diphospho)-2-C-methyl-D-erythritol <=> 2-C-Methyl-D-erythritol 2,4-cyclodiphosphate + CMP (R05637, EC 4.6.1.12). Catalysed by 2-C-methyl-D-erythritol 2,4-cyclodiphosphate synthase: ispF (UDA_3581c).
Step 6: 2-C-Methyl-D-erythritol 2,4-cyclodiphosphate <=> 1-Hydroxy-2-methyl-2-butenyl 4-diphosphate. 2-C-Methyl-D-erythritol 2,4-cyclodiphosphate + 2 Reduced ferredoxin <=> 1-Hydroxy-2-methyl-2-butenyl 4-diphosphate + H2O + 2 Oxidized ferredoxin (R08689, EC 1.17.7.1). Catalysed by (E)-4-hydroxy-3-methylbut-2-enyl-diphosphate synthase: gcpE (UDA_2868c). Alternatively: 1-Hydroxy-2-methyl-2-butenyl 4-diphosphate + H2O + Oxidized flavodoxin <=> 2-C-Methyl-D-erythritol 2,4-cyclodiphosphate + Reduced flavodoxin (R10859, EC 1.17.7.3). Catalysed by (E)-4-hydroxy-3-methylbut-2-enyl-diphosphate synthase: gcpE.
Step 7: 1-Hydroxy-2-methyl-2-butenyl 4-diphosphate <=> Isopentenyl diphosphate. 1-Hydroxy-2-methyl-2-butenyl 4-diphosphate + 2 Reduced ferredoxin + 2 H+ <=> Isopentenyl diphosphate + 2 Oxidized ferredoxin + H2O (R05884, EC 1.17.7.4). Catalysed by 4-hydroxy-3-methylbut-2-en-1-yl diphosphate reductase: lytB2 (UDA_1110), lytB1 (UDA_3382c).
Step 8: Isopentenyl diphosphate <=> Dimethylallyl diphosphate (R01123, EC 5.3.3.2). Catalysed by isopentenyl-diphosphate Delta-isomerase: idi (UDA_1745c).

Siroheme biosynthesis, glutamyl-tRNA => siroheme (module M00846, complete in this genome):
Step 1: L-Glutamyl-tRNA(Glu) <=> (S)-4-Amino-5-oxopentanoate. L-Glutamyl-tRNA(Glu) + NADPH + H+ <=> (S)-4-Amino-5-oxopentanoate + tRNA(Glu) + NADP+ (R04109, EC 1.2.1.70). Catalysed by glutamyl-tRNA reductase: hemA (UDA_0509).
Step 2: (S)-4-Amino-5-oxopentanoate <=> 5-Aminolevulinate. 5-Aminolevulinate <=> (S)-4-Amino-5-oxopentanoate (R02272, EC 5.4.3.8). Catalysed by glutamate-1-semialdehyde 2,1-aminomutase: hemL (UDA_0524).
Step 3: 5-Aminolevulinate <=> Porphobilinogen. 2 5-Aminolevulinate <=> Porphobilinogen + 2 H2O (R00036, EC 4.2.1.24). Catalysed by porphobilinogen synthase: hemB (UDA_0512).
Step 4: Porphobilinogen <=> Hydroxymethylbilane. 4 Porphobilinogen + H2O <=> Hydroxymethylbilane + 4 Ammonia (R00084, EC 2.5.1.61). Catalysed by hydroxymethylbilane synthase: hemC (UDA_0510).
Step 5: Hydroxymethylbilane <=> Uroporphyrinogen III. Hydroxymethylbilane <=> Uroporphyrinogen III + H2O (R03165, EC 4.2.1.75). Catalysed by uroporphyrinogen-III synthase: UDA_0260c; uroporphyrinogen III methyltransferase / synthase: hemD (UDA_0511).
Step 6: Uroporphyrinogen III <=> Precorrin 2. 2 S-Adenosyl-L-methionine + Uroporphyrinogen III <=> 2 S-Adenosyl-L-homocysteine + Precorrin 2 (R03194, EC 2.1.1.107). Catalysed by uroporphyrin-III C-methyltransferase / precorrin-2 dehydrogenase / sirohydrochlorin ferrochelatase: cysG (UDA_2847c); uroporphyrinogen III methyltransferase / synthase: hemD.
Step 7: Precorrin 2 <=> Sirohydrochlorin. Precorrin 2 + NAD+ <=> Sirohydrochlorin + NADH + H+ (R03947, EC 1.3.1.76). Catalysed by uroporphyrin-III C-methyltransferase / precorrin-2 dehydrogenase / sirohydrochlorin ferrochelatase: cysG.
Step 8: Sirohydrochlorin <=> Siroheme. Siroheme + 2 H+ <=> Fe2+ + Sirohydrochlorin (R02864, EC 4.99.1.4). Catalysed by uroporphyrin-III C-methyltransferase / precorrin-2 dehydrogenase / sirohydrochlorin ferrochelatase: cysG.

Glyoxylate cycle (module M00012, complete in this genome):
Step 1: Acetyl-CoA + Oxaloacetate <=> Citrate. Citrate + CoA <=> Acetyl-CoA + H2O + Oxaloacetate (R00351, EC 2.3.3.1, 2.3.3.5). Catalysed by citrate synthase: citA (UDA_0889c), gltA2 (UDA_0896), gltA1 (UDA_1131).
Step 2: Citrate <=> cis-Aconitate. Citrate <=> cis-Aconitate + H2O (R01325, EC 4.2.1.3). Catalysed by aconitate hydratase: acn (UDA_1475c).
Step 3: cis-Aconitate <=> Isocitrate. Isocitrate <=> cis-Aconitate + H2O (R01900, EC 4.2.1.3). Catalysed by aconitate hydratase: acn.
Step 4: Isocitrate <=> Glyoxylate. Isocitrate <=> Succinate + Glyoxylate (R00479, EC 4.1.3.1). Catalysed by isocitrate/methylisocitrate lyase: icl (UDA_0467), aceAa (UDA_1915), aceAb (UDA_1916).
Step 5: Acetyl-CoA + Glyoxylate <=> (S)-Malate. (S)-Malate + CoA <=> Acetyl-CoA + H2O + Glyoxylate (R00472, EC 2.3.3.9). Catalysed by malate synthase: glcB (UDA_1837c).
Step 6: (S)-Malate <=> Oxaloacetate. (S)-Malate + NAD+ <=> Oxaloacetate + NADH + H+ (R00342, EC 1.1.1.37). Catalysed by malate dehydrogenase: mdh (UDA_1240).

Threonine biosynthesis, aspartate => homoserine => threonine (module M00018, complete in this genome):
Step 1: L-Aspartate <=> 4-Phospho-L-aspartate. ATP + L-Aspartate <=> ADP + 4-Phospho-L-aspartate (R00480, EC 2.7.2.4). Catalysed by aspartate kinase: ask (UDA_3709c).
Step 2: 4-Phospho-L-aspartate <=> L-Aspartate 4-semialdehyde. L-Aspartate 4-semialdehyde + Orthophosphate + NADP+ <=> 4-Phospho-L-aspartate + NADPH + H+ (R02291, EC 1.2.1.11). Catalysed by aspartate-semialdehyde dehydrogenase: asd (UDA_3708c).
Step 3: L-Aspartate 4-semialdehyde <=> L-Homoserine. L-Homoserine + NAD+ <=> L-Aspartate 4-semialdehyde + NADH + H+ (R01773, EC 1.1.1.3). Catalysed by homoserine dehydrogenase: thrA (UDA_1294). Alternatively: L-Homoserine + NADP+ <=> L-Aspartate 4-semialdehyde + NADPH + H+ (R01775, EC 1.1.1.3). Catalysed by homoserine dehydrogenase: thrA.
Step 4: L-Homoserine <=> O-Phospho-L-homoserine. ATP + L-Homoserine <=> ADP + O-Phospho-L-homoserine (R01771, EC 2.7.1.39). Catalysed by homoserine kinase: thrB (UDA_1296).
Step 5: O-Phospho-L-homoserine <=> L-Threonine. O-Phospho-L-homoserine + H2O <=> L-Threonine + Orthophosphate (R01466, EC 4.2.3.1). Catalysed by threonine synthase: thrC (UDA_1295).

Ornithine-ammonia cycle (module M00978, complete in this genome):
Step 1: Ammonia <=> L-Glutamine. ATP + L-Glutamate + Ammonia <=> ADP + Orthophosphate + L-Glutamine (R00253, EC 6.3.1.2). Catalysed by glutamine synthetase: glnA3 (UDA_1878), glnA1 (UDA_2220), glnA2 (UDA_2222c).
Step 2: L-Glutamine <=> Carbamoyl phosphate. 2 ATP + L-Glutamine + HCO3- + H2O <=> 2 ADP + Orthophosphate + L-Glutamate + Carbamoyl phosphate (R00575, EC 6.3.5.5). Catalysed by carbamoyl-phosphate synthase large subunit: carB (UDA_1384); carbamoyl-phosphate synthase small subunit: carA (UDA_1383).
Step 3: Carbamoyl phosphate <=> L-Citrulline. Carbamoyl phosphate + L-Ornithine <=> Orthophosphate + L-Citrulline (R01398, EC 2.1.3.3). Catalysed by ornithine carbamoyltransferase: argF (UDA_1656).
Step 4: L-Citrulline <=> N-(L-Arginino)succinate. ATP + L-Citrulline + L-Aspartate <=> AMP + Diphosphate + N-(L-Arginino)succinate (R01954, EC 6.3.4.5). Catalysed by argininosuccinate synthase: argG (UDA_1658).
Step 5: N-(L-Arginino)succinate <=> L-Arginine. N-(L-Arginino)succinate <=> Fumarate + L-Arginine (R01086, EC 4.3.2.1). Catalysed by argininosuccinate lyase: argH (UDA_1659).
Step 6: L-Arginine <=> CO2 + Ammonia. L-Arginine + 2 H2O <=> L-Ornithine + CO2 + 2 Ammonia (R13308, EC 3.5.3.27). Catalysed by arginine dihydrolase: UDA_2323c.

Pantothenate biosynthesis, valine/L-aspartate => pantothenate (module M00119, complete in this genome):
Step 1: L-Valine <=> 3-Methyl-2-oxobutanoic acid. Reaction R01214 (ilvE), as in step 5 of module M00019.
Step 2: 3-Methyl-2-oxobutanoic acid <=> 2-Dehydropantoate. 5,10-Methylenetetrahydrofolate + 3-Methyl-2-oxobutanoic acid + H2O <=> Tetrahydrofolate + 2-Dehydropantoate (R01226, EC 2.1.2.11). Catalysed by 3-methyl-2-oxobutanoate hydroxymethyltransferase: panB (UDA_2225).
Step 3: 2-Dehydropantoate <=> (R)-Pantoate. (R)-Pantoate + NADP+ <=> 2-Dehydropantoate + NADPH + H+ (R02472, EC 1.1.1.169). Catalysed by 2-dehydropantoate 2-reductase: UDA_2573.
Step 4: New starting compound: L-Aspartate <=> beta-Alanine. L-Aspartate <=> beta-Alanine + CO2 (R00489, EC 4.1.1.11, 4.1.1.15). Catalysed by aspartate 1-decarboxylase: panD (UDA_3601c); glutamate decarboxylase: gadB (UDA_3432c).
Step 5: (R)-Pantoate + beta-Alanine <=> Pantothenate. ATP + (R)-Pantoate + beta-Alanine <=> AMP + Diphosphate + Pantothenate (R02473, EC 6.3.2.1). Catalysed by pantoate--beta-alanine ligase: panC (UDA_3602c).

Leucine biosynthesis, 2-oxoisovalerate => 2-oxoisocaproate (module M00432, complete in this genome):
Step 1: 3-Methyl-2-oxobutanoic acid + Acetyl-CoA <=> alpha-Isopropylmalate. alpha-Isopropylmalate + CoA <=> Acetyl-CoA + 3-Methyl-2-oxobutanoic acid + H2O (R01213, EC 2.3.3.13). Catalysed by 2-isopropylmalate synthase: leuA (UDA_3710).
Step 2: alpha-Isopropylmalate <=> (2R,3S)-3-Isopropylmalate. alpha-Isopropylmalate <=> 2-Isopropylmaleate + H2O (R03968, EC 4.2.1.33). Catalysed by 3-isopropylmalate/(R)-2-methylmalate dehydratase large subunit: leuC (UDA_2988c); 3-isopropylmalate/(R)-2-methylmalate dehydratase small subunit: leuD (UDA_2987c). Then: (2R,3S)-3-Isopropylmalate <=> 2-Isopropylmaleate + H2O (R04001, EC 4.2.1.33). Catalysed by 3-isopropylmalate/(R)-2-methylmalate dehydratase large subunit: leuC; 3-isopropylmalate/(R)-2-methylmalate dehydratase small subunit: leuD.
Step 3: (2R,3S)-3-Isopropylmalate => 4-Methyl-2-oxopentanoate. (2R,3S)-3-Isopropylmalate + NAD+ <=> (2S)-2-Isopropyl-3-oxosuccinate + NADH + H+ (R04426, EC 1.1.1.85). Catalysed by 3-isopropylmalate dehydrogenase: leuB (UDA_2995c). Then: 4-Methyl-2-oxopentanoate + CO2 <=> (2S)-2-Isopropyl-3-oxosuccinate (R01652). Non-enzymatic.

dTDP-L-Rha biosynthesis, Glc-1P => dTDP-L-Rha (module M00793, complete in this genome):
Step 1: D-Glucose 1-phosphate <=> dTDP-glucose. dTTP + D-Glucose 1-phosphate <=> Diphosphate + dTDP-glucose (R02328, EC 2.7.7.24). Catalysed by glucose-1-phosphate thymidylyltransferase: rmlA (UDA_0334).
Step 2: dTDP-glucose <=> dTDP-4-oxo-6-deoxy-D-glucose. dTDP-glucose <=> dTDP-4-oxo-6-deoxy-D-glucose + H2O (R06513, EC 4.2.1.46). Catalysed by dTDP-glucose 4,6-dehydratase: rmlB (UDA_3464), UDA_3784.
Step 3: dTDP-4-oxo-6-deoxy-D-glucose <=> dTDP-4-dehydro-beta-L-rhamnose (R06514, EC 5.1.3.13). Catalysed by dTDP-4-dehydrorhamnose 3,5-epimerase: rmlC (UDA_3465).
Step 4: dTDP-4-dehydro-beta-L-rhamnose <=> dTDP-L-rhamnose. dTDP-L-rhamnose + NADP+ <=> dTDP-4-dehydro-beta-L-rhamnose + NADPH + H+ (R02777, EC 1.1.1.133). Catalysed by dTDP-4-dehydrorhamnose reductase: rmlD (UDA_3266c).

C10-C20 isoprenoid biosynthesis, bacteria (module M00364, complete in this genome):
Step 1: Dimethylallyl diphosphate + Isopentenyl diphosphate <=> Geranyl diphosphate. Dimethylallyl diphosphate + Isopentenyl diphosphate <=> Diphosphate + Geranyl diphosphate (R01658, EC 2.5.1.1). Catalysed by geranylgeranyl diphosphate synthase, type I: idsA2 (UDA_2173), idsB (UDA_3383c), idsA1 (UDA_3398c).
Step 2: Geranyl diphosphate + Isopentenyl diphosphate <=> trans,trans-Farnesyl diphosphate. Geranyl diphosphate + Isopentenyl diphosphate <=> Diphosphate + trans,trans-Farnesyl diphosphate (R02003, EC 2.5.1.10). Catalysed by geranylgeranyl diphosphate synthase, type I: idsA2, idsB, idsA1.
Step 3: trans,trans-Farnesyl diphosphate + Isopentenyl diphosphate <=> Geranylgeranyl diphosphate. trans,trans-Farnesyl diphosphate + Isopentenyl diphosphate <=> Diphosphate + Geranylgeranyl diphosphate (R02061, EC 2.5.1.29). Catalysed by geranylgeranyl diphosphate synthase, type I: idsA2, idsB, idsA1.

Ergothioneine biosynthesis, bacteria, histidine => ergothioneine (module M01062, complete in this genome):
Step 1: L-Glutamate + L-Cysteine => gamma-L-Glutamyl-L-cysteine. ATP + L-Glutamate + L-Cysteine <=> ADP + Orthophosphate + gamma-L-Glutamyl-L-cysteine (R00894, EC 6.3.2.2). Catalysed by glutamate---cysteine ligase: gshA (UDA_3704c).
Step 2: New starting compound: L-Histidine => Hercynine. L-Histidine + 3 S-Adenosyl-L-methionine + H+ <=> Hercynine + 3 S-Adenosyl-L-homocysteine (R01169, EC 2.1.1.44). Catalysed by L-histidine Nalpha-methyltransferase: UDA_3701c.
Step 3: gamma-L-Glutamyl-L-cysteine + Hercynine => gamma-L-Glutamyl-S-(hercyn-2-yl)-L-cysteine S-oxide. Hercynine + gamma-L-Glutamyl-L-cysteine + Oxygen <=> gamma-L-Glutamyl-S-(hercyn-2-yl)-L-cysteine S-oxide + H2O (R11013, EC 1.14.99.50). Catalysed by gamma-glutamyl hercynylcysteine S-oxide synthase: UDA_3703c.
Step 4: gamma-L-Glutamyl-S-(hercyn-2-yl)-L-cysteine S-oxide => S-(Hercyn-2-yl)-L-cysteine S-oxide. gamma-L-Glutamyl-S-(hercyn-2-yl)-L-cysteine S-oxide + H2O <=> S-(Hercyn-2-yl)-L-cysteine S-oxide + L-Glutamate (R11021, EC 3.5.1.118). Catalysed by gamma-glutamyl hercynylcysteine S-oxide hydrolase: UDA_3702c.
Step 5: S-(Hercyn-2-yl)-L-cysteine S-oxide => Ergothioneine. S-(Hercyn-2-yl)-L-cysteine S-oxide + Reduced acceptor <=> Ergothioneine + Pyruvate + Ammonia + Acceptor (R11023, EC 4.4.1.36). Catalysed by hercynylcysteine S-oxide lyase: UDA_3700c.

Cysteine biosynthesis, serine => cysteine (module M00021, complete in this genome):
Step 1: L-Serine <=> O-Acetyl-L-serine. L-Serine + Acetyl-CoA <=> O-Acetyl-L-serine + CoA (R00586, EC 2.3.1.30). Catalysed by serine O-acetyltransferase: cysE (UDA_2335).
Step 2: O-Acetyl-L-serine + Hydrogen sulfide <=> L-Cysteine. O-Acetyl-L-serine + Hydrogen sulfide <=> L-Cysteine + Acetate (R00897, EC 2.5.1.47). Catalysed by cysteine synthase: cysK1 (UDA_2334), UDA_3684.

Heme biosynthesis, plants and bacteria, glutamate => heme (module M00121, partly present):
Step 1: L-Glutamate <=> L-Glutamyl-tRNA(Glu). tRNA(Glu) + L-Glutamate + ATP <=> L-Glutamyl-tRNA(Glu) + Diphosphate + AMP (R05578, EC 6.1.1.17). Catalysed by glutamyl-tRNA synthetase: gltS (UDA_2992c).
Step 2: L-Glutamyl-tRNA(Glu) <=> (S)-4-Amino-5-oxopentanoate. Reaction R04109 (hemA), as in step 1 of module M00846.
Step 3: (S)-4-Amino-5-oxopentanoate <=> 5-Aminolevulinate. Reaction R02272 (hemL), as in step 2 of module M00846.
Step 4: 5-Aminolevulinate <=> Porphobilinogen. Reaction R00036 (hemB), as in step 3 of module M00846.
Step 5: Porphobilinogen <=> Hydroxymethylbilane. Reaction R00084 (hemC), as in step 4 of module M00846.
Step 6: Hydroxymethylbilane <=> Uroporphyrinogen III. Reaction R03165 (UDA_0260c, hemD), as in step 5 of module M00846.
Step 7: Uroporphyrinogen III <=> Coproporphyrinogen III. Uroporphyrinogen III <=> Coproporphyrinogen III + 4 CO2 (R03197, EC 4.1.1.37). Catalysed by uroporphyrinogen decarboxylase: hemE (UDA_2678c).
Step 8: Coproporphyrinogen III <=> Protoporphyrinogen IX. Reaction R03220 or R06895. No gene is listed for this step.
Step 9: Protoporphyrinogen IX <=> Protoporphyrin. Protoporphyrinogen IX + 3 Oxygen <=> Protoporphyrin + 3 Hydrogen peroxide (R03222, EC 1.3.3.4). Catalysed by protoporphyrinogen/coproporphyrinogen III oxidase: hemY (UDA_2677c).
Step 10: Protoporphyrin <=> Heme. Protoporphyrin + Fe2+ <=> Heme + 2 H+ (R00310, EC 4.98.1.1). Catalysed by protoporphyrin/coproporphyrin ferrochelatase: hemZ (UDA_1485).

Riboflavin biosynthesis, plants and bacteria, GTP => riboflavin/FMN/FAD (module M00125, partly present):
Step 1: GTP <=> 2,5-Diamino-6-(5-phospho-D-ribosylamino)pyrimidin-4(3H)-one. GTP + 4 H2O <=> Formate + 2,5-Diamino-6-(5-phospho-D-ribosylamino)pyrimidin-4(3H)-one + 2 Orthophosphate (R00425, EC 3.5.4.25). Catalysed by 3,4-dihydroxy 2-butanone 4-phosphate synthase / GTP cyclohydrolase II: ribA2 (UDA_1415), ribA1 (UDA_1940).
Step 2: 2,5-Diamino-6-(5-phospho-D-ribosylamino)pyrimidin-4(3H)-one <=> 5-Amino-6-(5'-phosphoribosylamino)uracil. 2,5-Diamino-6-(5-phospho-D-ribosylamino)pyrimidin-4(3H)-one + H2O <=> 5-Amino-6-(5'-phosphoribosylamino)uracil + Ammonia (R03459, EC 3.5.4.26). Catalysed by diaminohydroxyphosphoribosylaminopyrimidine deaminase / 5-amino-6-(5-phosphoribosylamino)uracil reductase: ribG (UDA_1409).
Step 3: 5-Amino-6-(5'-phosphoribosylamino)uracil <=> 5-Amino-6-(5'-phospho-D-ribitylamino)uracil. 5-Amino-6-(5'-phospho-D-ribitylamino)uracil + NADP+ <=> 5-Amino-6-(5'-phosphoribosylamino)uracil + NADPH + H+ (R03458, EC 1.1.1.193). Catalysed by diaminohydroxyphosphoribosylaminopyrimidine deaminase / 5-amino-6-(5-phosphoribosylamino)uracil reductase: ribG.
Step 4: 5-Amino-6-(5'-phospho-D-ribitylamino)uracil <=> 5-Amino-6-(1-D-ribitylamino)uracil. Reaction R07280. No gene is listed for this step.
Step 5: New starting compound: D-Ribulose 5-phosphate <=> L-3,4-Dihydroxybutan-2-one 4-phosphate. D-Ribulose 5-phosphate <=> L-3,4-Dihydroxybutan-2-one 4-phosphate + Formate (R07281, EC 4.1.99.12). Catalysed by 3,4-dihydroxy 2-butanone 4-phosphate synthase / GTP cyclohydrolase II: ribA2, ribA1.
Step 6: 5-Amino-6-(1-D-ribitylamino)uracil + L-3,4-Dihydroxybutan-2-one 4-phosphate <=> 6,7-Dimethyl-8-(D-ribityl)lumazine. 5-Amino-6-(1-D-ribitylamino)uracil + L-3,4-Dihydroxybutan-2-one 4-phosphate <=> 6,7-Dimethyl-8-(D-ribityl)lumazine + 2 H2O + Orthophosphate (R04457, EC 2.5.1.78). Catalysed by 6,7-dimethyl-8-ribityllumazine synthase: ribH (UDA_1416).
Step 7: 6,7-Dimethyl-8-(D-ribityl)lumazine <=> Riboflavin. 2 6,7-Dimethyl-8-(D-ribityl)lumazine <=> Riboflavin + 5-Amino-6-(1-D-ribitylamino)uracil (R00066, EC 2.5.1.9). Catalysed by riboflavin synthase: ribC (UDA_1412).
Step 8: Riboflavin <=> FMN. ATP + Riboflavin <=> ADP + FMN (R00549, EC 2.7.1.26). Catalysed by riboflavin kinase / FMN adenylyltransferase: ribF (UDA_2786c).
Step 9: FMN <=> FAD. ATP + FMN <=> Diphosphate + FAD (R00161, EC 2.7.7.2). Catalysed by riboflavin kinase / FMN adenylyltransferase: ribF.

Menaquinone biosynthesis, chorismate (+ polyprenyl-PP) => menaquinol (module M00116, partly present):
Step 1: Chorismate <=> Isochorismate (R01717, EC 5.4.4.2). Catalysed by isochorismate synthase: entC (UDA_3215).
Step 2: Isochorismate <=> 2-Succinyl-5-enolpyruvyl-6-hydroxy-3-cyclohexene-1-carboxylate. Isochorismate + 2-Oxoglutarate <=> 2-Succinyl-5-enolpyruvyl-6-hydroxy-3-cyclohexene-1-carboxylate + CO2 (R08165, EC 2.2.1.9). Catalysed by 2-succinyl-5-enolpyruvyl-6-hydroxy-3-cyclohexene-1-carboxylate synthase: menD (UDA_0555).
Step 3: 2-Succinyl-5-enolpyruvyl-6-hydroxy-3-cyclohexene-1-carboxylate <=> (1R,6R)-6-Hydroxy-2-succinylcyclohexa-2,4-diene-1-carboxylate. Reaction R08166. No gene is listed for this step.
Step 4: (1R,6R)-6-Hydroxy-2-succinylcyclohexa-2,4-diene-1-carboxylate <=> 2-Succinylbenzoate. 2-Succinylbenzoate + H2O <=> (1R,6R)-6-Hydroxy-2-succinylcyclohexa-2,4-diene-1-carboxylate (R04031, EC 4.2.1.113). Catalysed by o-succinylbenzoate synthase: menC (UDA_0553).
Step 5: 2-Succinylbenzoate <=> 2-Succinylbenzoyl-CoA. ATP + 2-Succinylbenzoate + CoA <=> AMP + Diphosphate + 2-Succinylbenzoyl-CoA (R04030, EC 6.2.1.26). Catalysed by o-succinylbenzoate---CoA ligase: menE (UDA_0542c).
Step 6: 2-Succinylbenzoyl-CoA <=> 1,4-Dihydroxy-2-naphthoyl-CoA. 2-Succinylbenzoyl-CoA <=> 1,4-Dihydroxy-2-naphthoyl-CoA + H2O (R07263, EC 4.1.3.36). Catalysed by naphthoate synthase: menB (UDA_0548c).
Step 7: 1,4-Dihydroxy-2-naphthoyl-CoA <=> 1,4-Dihydroxy-2-naphthoate. 1,4-Dihydroxy-2-naphthoyl-CoA + H2O <=> 1,4-Dihydroxy-2-naphthoate + CoA (R07262, EC 3.1.2.28). Catalysed by 1,4-dihydroxy-2-naphthoyl-CoA hydrolase: UDA_1847.
Step 8: 1,4-Dihydroxy-2-naphthoate + all-trans-Polyprenyl diphosphate <=> Demethylmenaquinol. all-trans-Polyprenyl diphosphate + 1,4-Dihydroxy-2-naphthoate <=> Demethylmenaquinol + Diphosphate + CO2 (R10757, EC 2.5.1.74). Catalysed by 1,4-dihydroxy-2-naphthoate polyprenyltransferase: menA (UDA_0534c).
Step 9: Demethylmenaquinol <=> Menaquinol. Demethylmenaquinol + S-Adenosyl-L-methionine <=> Menaquinol + S-Adenosyl-L-homocysteine (R09736, EC 2.1.1.163). Catalysed by demethylmenaquinone methyltransferase / 2-methoxy-6-polyprenyl-1,4-benzoquinol methylase: menH (UDA_0558).

Lysine biosynthesis, DAP aminotransferase pathway, aspartate => lysine (module M00527, partly present):
Step 1: L-Aspartate <=> 4-Phospho-L-aspartate. Reaction R00480 (ask), as in step 1 of module M00018.
Step 2: 4-Phospho-L-aspartate <=> L-Aspartate 4-semialdehyde. Reaction R02291 (asd), as in step 2 of module M00018.
Step 3: L-Aspartate 4-semialdehyde <=> (2S,4S)-4-Hydroxy-2,3,4,5-tetrahydrodipicolinate. L-Aspartate 4-semialdehyde + Pyruvate <=> (2S,4S)-4-Hydroxy-2,3,4,5-tetrahydrodipicolinate + H2O (R10147, EC 4.3.3.7). Catalysed by 4-hydroxy-tetrahydrodipicolinate synthase: dapA (UDA_2753c).
Step 4: (2S,4S)-4-Hydroxy-2,3,4,5-tetrahydrodipicolinate <=> 2,3,4,5-Tetrahydrodipicolinate. 2,3,4,5-Tetrahydrodipicolinate + NAD+ + H2O <=> (2S,4S)-4-Hydroxy-2,3,4,5-tetrahydrodipicolinate + NADH + H+ (R04198, EC 1.17.1.8). Catalysed by 4-hydroxy-tetrahydrodipicolinate reductase: dapB (UDA_2773c). Alternatively: 2,3,4,5-Tetrahydrodipicolinate + NADP+ + H2O <=> (2S,4S)-4-Hydroxy-2,3,4,5-tetrahydrodipicolinate + NADPH + H+ (R04199, EC 1.17.1.8). Catalysed by 4-hydroxy-tetrahydrodipicolinate reductase: dapB.
Step 5: 2,3,4,5-Tetrahydrodipicolinate <=> LL-2,6-Diaminoheptanedioate. Reaction R07613. No gene is listed for this step.
Step 6: LL-2,6-Diaminoheptanedioate <=> meso-2,6-Diaminoheptanedioate (R02735, EC 5.1.1.7). Catalysed by diaminopimelate epimerase: dapF (UDA_2726c).
Step 7: meso-2,6-Diaminoheptanedioate <=> L-Lysine. meso-2,6-Diaminoheptanedioate <=> L-Lysine + CO2 (R00451, EC 4.1.1.20). Catalysed by diaminopimelate decarboxylase: lysA (UDA_1293).

Shikimate pathway, phosphoenolpyruvate + erythrose-4P => chorismate (module M00022, partly present):
Step 1: Phosphoenolpyruvate + D-Erythrose 4-phosphate <=> 2-Dehydro-3-deoxy-D-arabino-heptonate 7-phosphate. Phosphoenolpyruvate + D-Erythrose 4-phosphate + H2O <=> 2-Dehydro-3-deoxy-D-arabino-heptonate 7-phosphate + Orthophosphate (R01826, EC 2.5.1.54). Catalysed by 3-deoxy-7-phosphoheptulonate synthase: aroG (UDA_2178c).
Step 2: 2-Dehydro-3-deoxy-D-arabino-heptonate 7-phosphate <=> 3-Dehydroquinate. 2-Dehydro-3-deoxy-D-arabino-heptonate 7-phosphate <=> 3-Dehydroquinate + Orthophosphate (R03083, EC 4.2.3.4). Catalysed by 3-dehydroquinate synthase: aroB (UDA_2538c).
Step 3: 3-Dehydroquinate <=> 3-Dehydroshikimate. 3-Dehydroquinate <=> 3-Dehydroshikimate + H2O (R03084, EC 4.2.1.10). Catalysed by 3-dehydroquinate dehydratase II: aroD (UDA_2537c).
Step 4: 3-Dehydroshikimate <=> Shikimate. Reaction R02413. No gene is listed for this step.
Step 5: Shikimate <=> Shikimate 3-phosphate. ATP + Shikimate <=> ADP + Shikimate 3-phosphate (R02412, EC 2.7.1.71). Catalysed by shikimate kinase: aroK (UDA_2539c).
Step 6: Shikimate 3-phosphate <=> 5-O-(1-Carboxyvinyl)-3-phosphoshikimate. Phosphoenolpyruvate + Shikimate 3-phosphate <=> Orthophosphate + 5-O-(1-Carboxyvinyl)-3-phosphoshikimate (R03460, EC 2.5.1.19). Catalysed by 3-phosphoshikimate 1-carboxyvinyltransferase: aroA (UDA_3227).
Step 7: 5-O-(1-Carboxyvinyl)-3-phosphoshikimate <=> Chorismate. 5-O-(1-Carboxyvinyl)-3-phosphoshikimate <=> Chorismate + Orthophosphate (R01714, EC 4.2.3.5). Catalysed by chorismate synthase: aroF (UDA_2540c).

Tryptophan biosynthesis, chorismate => tryptophan (module M00023, partly present):
Step 1: Chorismate <=> Anthranilate. Chorismate + Ammonia <=> Anthranilate + Pyruvate + H2O (R00985, EC 4.1.3.27). Catalysed by anthranilate synthase component I: trpE (UDA_1609). Alternatively: Chorismate + L-Glutamine <=> Anthranilate + Pyruvate + L-Glutamate (R00986, EC 4.1.3.27). Catalysed by anthranilate synthase component I: trpE.
